Generated by homology with MetaCyc database (JunGeng/Microbiota-D3): UDP-N-acetyl-D-glucosamine biosynthesis I
Organism: Veillonella sp. oral taxon 158 str. F0412
5 reactions and 4 genes.

1. phosphohexose isomerase;phosphoglucose isomerase;glucose-6-phosphate isomerase;Glucose-6-phosphate isomerase;glucose 6-phosphate isomerase, EC 5.3.1.9
   D-glucose-6-phosphate ⇌ beta-D-fructofuranose 6-phosphate  (system)
   Genes: WP_009372081.1

2. glutamine:fructose-6-phosphate amidotransferase;D-glucosamine-6-phosphate synthase;glutaminemdashfructose-6-phosphate transaminase;glucosamine:fructose-6-phosphate aminotransferase;L-glutaminemdashD-fructose-6-phosphate aminotransferase;glucosamine-fructose-6-phosphate aminotransferase, EC 2.6.1.16
   beta-D-fructofuranose 6-phosphate + L-glutamine ⇌ D-Glucosamine phosphate + L-glutamate  (system)
   Genes: WP_009351963.1

3. phosphoglucosamine mutase, EC 5.4.2.10
   D-Glucosamine phosphate ⇌ alpha-D-glucosamine 1-phosphate  (system)
   Genes: WP_009351949.1

4. glucosamine-1-phosphate N-acetyltransferase;glucosamine-1-phosphate acetyltransferase, EC 2.3.1.157
   acetyl-CoA + alpha-D-glucosamine 1-phosphate → CoA + N-acetyl-alpha-D-glucosamine 1-phosphate + H+  (system)
   Genes: WP_009351409.1

5. UDP-N-acetylglucosamine pyrophosphorylase;N-acetylglucosamine-1-phosphate uridylyltransferase;N-acetylglucosamine-1-phosphate uridyltransferase;UDP-N-acetylglucosamine diphosphorylase, EC 2.7.7.23
   N-acetyl-alpha-D-glucosamine 1-phosphate + H+ + UTP → diphosphate + UDP-N-acetyl-alpha-D-glucosamine  (system)
   Genes: WP_009351409.1